Reactions with no subsystem in Bacteroides uniformis ATCC 8492
Subsystem of Bacteroides uniformis ATCC 8492 (cgj-tang/MAMBO_MCMC_run), a genome-scale metabolic model of Bacteroides uniformis ATCC 8492. It holds 14 reactions and 15 genes.

- O-Acetyl-L-homoserine + Reduced thioredoxin + thiosulfate(2-) ⇌ acetate + H+ + L-homocysteine + Sulfite + Oxidized thioredoxin in the cytosol. O-Acetyl-L-homoserine acetate-lyase (EC 2.5.1.49), encoded by 411479.10.peg.1502 or 411479.10.peg.1723.
- Acetyl-CoA + H2O + 2,3,4,5-Tetrahydrodipicolinate ⇌ N Acetyl L 2 amino 6 oxopimelate + CoA in the cytosol. apolipoprotein N acyl transferase (EC 2.3.1.-), encoded by 411479.10.peg.3740.
- 2-Carboxy-2,5-dihydro-5-oxofuran-2-acetate + H+ → 5-Oxo-4,5-dihydrofuran-2-acetate + CO2 in the cytosol. 4-carboxymuconolactone decarboxylase (EC 4.1.1.44), encoded by 0000000.0.peg.860.
- Pyridoxamine ⇌ in the extracellular. exchange reaction for Pyridoxamine, encoded by 411479.10.peg.1447.
- Pyridoxal ⇌ in the extracellular. exchange reaction for Pyridoxal, encoded by 411479.10.peg.1447.
- Pyridoxine ⇌ in the extracellular. exchange reaction for Pyridoxine, encoded by 411479.10.peg.1447.
- CO2 + Reduced ferredoxin + Succinyl-CoA ⇌ 2-Oxoglutarate + CoA + Oxidized ferredoxin + H+ in the cytosol. 2-oxoglutarate synthase (rev) (EC 1.2.7.3), encoded by (411479.10.peg.1540 and 411479.10.peg.1541 and 411479.10.peg.1543 and 411479.10.peg.1544) or (411479.10.peg.3480 and 411479.10.peg.3481).
- NADP+ + Protein dithiol ⇌ H+ + NADPH + Protein disulfide in the cytosol. NADPH protein-disulfide oxidoreductase, encoded by 0000000.0.peg.4014.
- 5-Hydroxyisourate + H2O ⇌ (R)-Allantoin + CO2 in the cytosol. RE3351C, no gene assigned.
- ATP + D-glycerate → 3-Phospho-D-glycerate + ADP + H+ in the cytosol. ATP:(R)-glycerate 3-phosphotransferase Glycine, serine and threonine metabolism EC:2.7.1.31, encoded by 0000000.0.peg.2287.
- Isocitrate + NADP+ ⇌ oxalatosuccinate(3-) + H+ + NADPH in the cytosol. Isocitrate:NADP+ oxidoreductase (decarboxylating) Citrate cycle (TCA cycle) EC:1.1.1.42, encoded by 0000000.0.peg.1811.
- oxalatosuccinate(3-) + H+ → 2-Oxoglutarate + CO2 in the cytosol. Oxalosuccinate:NADP+ oxidoreductase (decarboxylating) Citrate cycle (TCA cycle) EC:1.1.1.42, encoded by 0000000.0.peg.1811.
- Formamidopyrimidine nucleoside triphosphate + H2O → 2,5-Diaminopyrimidine nucleoside triphosphate + Formate + H+ in the cytosol. Formamidopyrimidine nucleoside triphosphate 7,8-8,9-dihydrolase Folate biosynthesis EC:3.5.4.16, encoded by 0000000.0.peg.3150.
- 0.0078094 acyl carrier protein + 0.029088 Peptidoglycan polymer (n subunits) + 0.50006 L-alanine + 0.0078094 S-Adenosyl-L-methionine + 0.28827 L-argininium(1+) + 0.23468 L-asparagine + 0.23468 L-aspartate(1-) + 40.1701 ATP + 0.0078094 calcium(2+) + 0.0078094 Chloride + 0.0078094 CoA + 0.0078094 Co2+ + 0.029088 core oligosaccharide lipid A + 0.12988 CTP + 0.0078094 Cu2+ + 0.08898 L-cysteine + 0.011747 dATP + 0.011747 dCTP + 0.011747 dGTP + DNA replication + 0.011747 dTTP + 0.0078094 FAD + 0.0078094 Fe2+ + 0.0078094 Fe3+ + 0.25601 L-glutamine + 0.25601 L-glutamate(1-) + 0.5958 Glycine + 0.2091 GTP + 34.7965 H2O + 0.092623 L-histidine + 0.28255 L-isoleucine + 0.0078094 potassium + 0.43866 L-leucine + 0.33355 L-lysinium(1+) + 0.14934 L-methionine + 0.0078094 magnesium + 0.0078094 Mn2+ + 0.0078094 NAD+ + 0.0078094 NADP+ + 0.18056 L-phenylalanine + 0.21543 L-proline + Protein biosynthesis + 0.0078094 Pyridoxal 5'-phosphate + 0.0078094 Riboflavin + RNA transcription + 0.2097 L-serine + 0.0078094 sulfate + 0.24665 L-threonine + 0.055157 L-tryptophan + 0.13425 L-tyrosine + 0.029088 Undecaprenyl diphosphate + 0.14027 UTP + 0.4116 L-valine + 0.0078094 Zinc → 0.029088 Peptidoglycan polymer (n-1 subunits) + 40 ADP + 0.0078094 apoprotein + Produced biomass + 40 H+ + 39.9922 phosphate + 0.6024 Diphosphate in the cytosol. biomass0, no gene assigned.